Fructose and mannose metabolism - Mycoplasmoides genitalium M6282
KEGG pathway mgq00051
Organism: Mycoplasmoides genitalium M6282 (Prokaryotes > Bacteria > Mycoplasmatota > Mycoplasmoides)
Projected from a reference pathway through KEGG orthologs, so not all of it need apply to this organism.
Class: Metabolism > Carbohydrate metabolism

[Reactions]
- D-Mannose 6-phosphate <=> D-Mannose 1-phosphate (R01818, EC 5.4.2.8). Catalysed by phosphomannomutase: CM3_00300.
- D-Fructose 6-phosphate => D-Fructose 1,6-bisphosphate. ATP + D-Fructose 6-phosphate <=> ADP + D-Fructose 1,6-bisphosphate (R00756, EC 2.7.1.11). Catalysed by 6-phosphofructokinase 1: CM3_01360.
- D-Fructose 1,6-bisphosphate <=> D-Glyceraldehyde 3-phosphate. D-Fructose 1,6-bisphosphate <=> Glycerone phosphate + D-Glyceraldehyde 3-phosphate (R01068, EC 4.1.2.13). Catalysed by fructose-bisphosphate aldolase, class II: CM3_00120.
- D-Glyceraldehyde 3-phosphate <=> Glycerone phosphate (R01015, EC 5.3.1.1). Catalysed by triosephosphate isomerase (TIM): CM3_02670.
- D-Fructose 1-phosphate <=> Glycerone phosphate + D-Glyceraldehyde (R02568, EC 4.1.2.13). Catalysed by fructose-bisphosphate aldolase, class II: CM3_00120.
- D-Fructose 1-phosphate => D-Fructose 1,6-bisphosphate. ATP + D-Fructose 1-phosphate <=> ADP + D-Fructose 1,6-bisphosphate (R13203, EC 2.7.1.56). Catalysed by 1-phosphofructokinase: CM3_00365.
- D-Allose 6-phosphate <=> D-Allulose 6-phosphate (R09030, EC 5.3.1.6). Catalysed by ribose 5-phosphate isomerase B: CM3_02495.

[Compounds on the reference map, across all species]
D-Fructose 6-phosphate; D-Fructose; GDP-mannose; Glycerone phosphate; D-Glyceraldehyde 3-phosphate; D-Mannose; (S)-Lactate; L-Sorbose; alpha-D-Glucose; D-Mannose 6-phosphate; GDP-L-fucose; D-Fructose 1,6-bisphosphate; Mannitol; (S)-Lactaldehyde; Mannan; L-Rhamnose; D-Glyceraldehyde; D-Mannose 1-phosphate; D-Mannitol 1-phosphate; beta-D-Fructose 2,6-bisphosphate; D-Sorbitol; L-Rhamnulose; GDP-D-mannuronate; L-Fucose; D-Fructose 1-phosphate; Sorbitol 6-phosphate; L-Fuculose 1-phosphate; L-Rhamnulose 1-phosphate; GDP-4-dehydro-6-deoxy-D-mannose; Fructan; D-Allose; L-Fuconate; L-Fuculose; (Alginate)n; L-Rhamnonate; L-Rhamnofuranose; 1,4-beta-D-Mannan; Sorbose 1-phosphate; D-Allose 6-phosphate; GDP-6-deoxy-D-talose; L-Fucose 1-phosphate; L-Rhamnono-1,4-lactone; GDP-6-deoxy-D-mannose; beta-D-Fructose 2-phosphate; 2-Dehydro-3-deoxy-L-fuconate; 2-Dehydro-3-deoxy-L-rhamnonate; (beta-D-Mannuronate)n; Oligouronide with 4-deoxy-alpha-L-erythro-hex-4-enopyranuronosyl group; ADP-mannose; 2-(alpha-D-Mannosyl)-3-phosphoglycerate; 2-O-(alpha-D-Mannosyl)-D-glycerate; L-Fucono-1,5-lactone; D-Allulose 6-phosphate; 2,4-Diketo-3-deoxy-L-fuconate; beta-L-Fucopyranose

[Related pathways]
- Glycolysis / Gluconeogenesis; Galactose metabolism; Amino sugar and nucleotide sugar metabolism; Pyruvate metabolism
